EMBL GEMs Christensenella timonensis Marseille P2437: Cysteine Metabolism
Organism: Christensenella timonensis Marseille P2437
9 reactions and 7 genes.
The model file names no subsystems; reactions are grouped by the subsystem or pathway that their identifiers have in BiGG, VMH, KEGG or MetaCyc, so a group may be only a fragment of its pathway.

- H2O + Adenosine 3',5'-bisphosphate -> AMP + Phosphate in the cytosol. 3',5'-bisphosphate nucleotidase (EC 3.1.3.7), encoded by WP_066648137.1.
- ATP + GTP + H2O + Sulfate -> Adenosine 5'-phosphosulfate + GDP + Phosphate + Diphosphate in the cytosol. Sulfate adenyltransferase (EC 2.7.7.4), encoded by WP_066645813.1.
- Adenosine 5'-phosphosulfate + ATP -> ADP + H+ + 3'-Phosphoadenylyl sulfate in the cytosol. Adenylyl-sulfate kinase (EC 2.7.1.25), no gene assigned.
- Acetyl-CoA + L-Serine <-> O-Acetyl-L-serine + CoA in the cytosol. Serine O-acetyltransferase (EC 2.3.1.30), encoded by WP_066646725.1.
- O-Acetyl-L-serine + Reduced thioredoxin + Thiosulfate <-> Acetate + L-Cysteine + H+ + Sulfite + Oxidized thioredoxin in the cytosol. Cysteine synthase  Thiosulfate (EC 2.5.1.47, 2.5.1.49, 4.2.99.8), encoded by WP_066649907.1.
- 2-Oxoglutarate + L-Cysteine <-> L-Glutamate + Mercaptopyruvate in the cytosol. Cysteine transaminase (EC 2.6.1.3), encoded by WP_066645035.1.
- O-Acetyl-L-serine + Hydrogen sulfide -> Acetate + L-Cysteine + H+ in the cytosol. Cysteine synthase (EC 2.5.1.65), encoded by WP_066647145.1 or WP_066649907.1.
- O-Acetyl-L-serine + Hydrogen sulfide -> Acetate + L-Cysteine in the cytosol. Cysteine synthase (EC 2.5.1.47, 2.5.1.65), encoded by WP_066649907.1.
- O-Acetyl-L-serine + Thiosulfate -> Acetate + S-Sulfo-L-cysteine in the cytosol. O-acetyl-L-serine sulfhydrylase (EC 2.5.1.47), encoded by WP_066645351.1 or WP_066649907.1.

Genes: WP_066649907.1, WP_066648137.1, WP_066647145.1, WP_066645035.1, WP_066645813.1, WP_066646725.1, WP_066645351.1